Model Exported from COBRA Toolbox (emilpaulitz/PCM): MetaCyc:L-arginine biosynthesis I (via L-ornithine)
Organism: an organism or community that the file does not name
4 reactions and 5 genes.

reaction | equation | compartment | EC | gene rule | PMID
CBP synthase | H2O, water + 2 Adenosine 5-triphosphate + Glutamine + Bicarbonate => 2 Adenosine 5-diphosphate + Orthophosphate + Glutamate + 2 H+, proton + Carbamoyl phosphate | chloroplast | 6.3.5.5 | ATSah_0_1G36610 and ATSah_0_3G36630 | -
2-(Nomega-L-arginino)succinate arginine-lyase (fumarate-forming) | N-(L-Arginino)succinate <=> L-Arginine + 2 H+, proton + Fumarate | chloroplast | 4.3.2.1 | ATSah_0_5G19160 | -
Carbamoyl-phosphate:L-ornithine carbamoyltransferase | L-Ornithine + Carbamoyl phosphate <=> Orthophosphate + L-Citrulline | chloroplast | 2.1.3.3 | ATSah_0_1G67350 | -
L-Citrulline:L-aspartate ligase (AMP-forming) | Adenosine 5-triphosphate + Aspartate + L-Citrulline => Diphosphate, Pyrophosphate + Adenosine 5-monophosphate + N-(L-Arginino)succinate | chloroplast | 6.3.4.5 | ATSah_0_4G33050 | -

Genes: ATSah_0_5G19160, ATSah_0_1G67350, ATSah_0_4G33050, ATSah_0_1G36610, ATSah_0_3G36630